A KEGG organism pathway
Organism: Xiphias gladius (swordfish) (Eukaryotes > Animals > Fishes > other Teleostei)
The steps and any description are KEGG's general ones. This genome's genes are matched to them by orthology.

Reactions:
  Sulfate => Adenylyl sulfate. ATP + Sulfate <=> Diphosphate + Adenylyl sulfate (R00529, EC 2.7.7.4). Catalysed by 3'-phosphoadenosine 5'-phosphosulfate synthase: 120796965, papss1 (120800754).
  Adenylyl sulfate => 3'-Phosphoadenylyl sulfate. ATP + Adenylyl sulfate <=> ADP + 3'-Phosphoadenylyl sulfate (R00509, EC 2.7.1.25). Catalysed by 3'-phosphoadenosine 5'-phosphosulfate synthase: 120796965, papss1.

The pathway described above: Sulfur cycle - Xiphias gladius (swordfish)
KEGG pathway xgl01320
Class: Pathway map

Sulfur is one of the six most common chemical elements CHNOPS that constitute living organisms. This map shows a biogeochemical cycle of sulfur compounds and how different microorganisms are responsible for chemical transformations under different environments including atmospheric, hydrospheric and lithospheric environments. Details of chemical reactions and responsible enzymes are shown in map00920 for Sulfur metabolism. Here chemical transformations are represented by KEGG modules, including sulfur reduction from elemental sulfur to hydrogen sulfide by sulfur-reducing bacteria and archaea, sulfide oxidation from hydrogen sulfide to elemental sulfur by sulfur-oxidizing phototrophs, sulfur oxidataion from thiosulfate to sulfate by sulfur-oxidizing chemotrophs, dissimilatory sulfate reduction by sulfate-reducing bacteria and archaea, and assimilatory sulfate reduction by both prokaryotes and eukaryotes excluding animals.
